Path2Models BMID000000142581: Benzoxazinoid biosynthesis
Organism: Listeria monocytogenes SLCC2372
1 reaction and 1 gene.
The model assigns no subsystems; reactions are grouped by the KEGG pathway of their KEGG reaction, so a group may be only a fragment of its pathway. Arrows are two-way because the pipeline did not curate directions.

1. (1S,2R)-1-C-(indol-3-yl)glycerol 3-phosphate D-glyceraldehyde-3-phosphate-lyase (MNXR5141_i), EC 4.1.2.8, 4.2.1.20
   indole + D-glyceraldehyde 3-phosphate ⇌ (1S,2R)-1-C-(indol-3-yl)glycerol 3-phosphate(2-)  (intracellular)
   Genes: LMOSLCC2372_1692